# Peroxisome - Chryseobacterium sp. D764
KEGG pathway chrd04146
Organism: Chryseobacterium sp. D764 (Prokaryotes > Bacteria > Bacteroidota > Chryseobacterium)
Derived from the reference map by orthology, which does not show that the pathway is active here.
Only part of this genome's gene assignments is listed here.
Class: Cellular Processes > Transport and catabolism

Peroxisomes are essential organelles that play a key role in redox signalling and lipid homeostasis. They contribute to many crucial metabolic processes such as fatty acid oxidation, biosynthesis of ether lipids and free radical detoxification. The biogenesis of peroxisomes starts with the early peroxins PEX3, PEX16 and PEX19 and proceeds via several steps. The import of membrane proteins into peroxisomes needs PEX19 for recognition, targeting and insertion via docking at PEX3. Matrix proteins in the cytosol are recognized by peroxisomal targeting signals (PTS) and transported to the docking complex at the peroxisomal membrane. Peroxisomes' deficiencies lead to severe and often fatal inherited peroxisomal disorders (PD). PDs are usually classified in two groups. The first group is disorders of peroxisome biogenesis which include Zellweger syndrome, and the second group is single peroxisomal enzyme deficiencies.

Genes
- KYG33_05890: catalase [K03781; EC 1.11.1.6]
